output (mishakula-group/BioEMMA_article): ethanolamine utilization
Organism: an organism or community that the file does not name
24 reactions and 23 genes.

1. ATP:acetate phosphotransferase (rxn00225_c0), EC 2.7.2.1
   ATP + Acetate ⇌ ADP + Acetylphosphate  (cytosol)
   Genes: BJKHBEAE_00140 or BJKHBEAE_01008 or BJKHBEAE_01246 or BJKHBEAE_01247 or BJKHBEAE_01921

2. acetyl-CoA:phosphate acetyltransferase (rxn00173_c0), EC 2.3.1.8
   Phosphate + Acetyl-CoA ⇌ CoA + Acetylphosphate  (cytosol)
   Genes: BJKHBEAE_01007 or BJKHBEAE_01249

3. ethanolamine ammonia-lyase (acetaldehyde-forming) (rxn00539_c0), EC 4.3.1.7
   Aminoethanol → NH3 + Acetaldehyde  (cytosol)
   Genes: BJKHBEAE_01266 or BJKHBEAE_01267

4. acetaldehyde:NAD+ oxidoreductase (CoA-acetylating) (rxn00171_c0), EC 1.2.1.10
   NAD + CoA + Acetaldehyde ⇌ H+ + NADH + Acetyl-CoA  (cytosol)
   Genes: BJKHBEAE_01252 or BJKHBEAE_01515 or BJKHBEAE_03365

5. Ethanol:NAD+ oxidoreductase (rxn00543_c0), EC 1.1.1.1
   NAD + Ethanol ⇌ H+ + NADH + Acetaldehyde  (cytosol)
   Genes: BJKHBEAE_00851 or BJKHBEAE_01254 or BJKHBEAE_01515 or BJKHBEAE_02963 or BJKHBEAE_03171 or BJKHBEAE_03370 or BJKHBEAE_03868

6. Glycerol:NAD+ oxidoreductase (rxn00763_c0), EC 1.1.1.1
   NAD + Glycerol ⇌ H+ + NADH + D-Glyceraldehyde  (cytosol)
   Genes: BJKHBEAE_00207 or BJKHBEAE_00851 or BJKHBEAE_01254 or BJKHBEAE_01515 or BJKHBEAE_02485 or BJKHBEAE_02963 or BJKHBEAE_03171 or BJKHBEAE_03370 or BJKHBEAE_03497 or BJKHBEAE_03506 or BJKHBEAE_03808 or BJKHBEAE_03868

7. butanal:NAD+ oxidoreductase (CoA-acylating) (rxn00869_c0), EC 1.2.1.10
   NAD + CoA + Butanal ⇌ H+ + NADH + Butyryl-CoA  (cytosol)
   Genes: BJKHBEAE_01252 or BJKHBEAE_01515 or BJKHBEAE_03365

8. ATP:propanoate phosphotransferase (rxn00985_c0), EC 2.7.2.15, 2.7.2.1
   ATP + Propionate ⇌ ADP + Propionyl phosphate  (cytosol)
   Genes: BJKHBEAE_00140 or BJKHBEAE_01008 or BJKHBEAE_01246 or BJKHBEAE_01247 or BJKHBEAE_01921

9. Retinol:NAD+ oxidoreductase (rxn01530_c0), EC 1.1.1.1
   NAD + Retinol ⇌ H+ + NADH + Retinal  (cytosol)
   Genes: BJKHBEAE_00851 or BJKHBEAE_01254 or BJKHBEAE_01515 or BJKHBEAE_02963 or BJKHBEAE_03171 or BJKHBEAE_03370 or BJKHBEAE_03868

10. (R)-Mevalonate:NAD+ oxidoreductase (rxn01608_c0), EC 1.1.1.1
   NADH + Mevaldate → NAD + Mevalonic acid  (cytosol)
   Genes: BJKHBEAE_00851 or BJKHBEAE_01254 or BJKHBEAE_01515 or BJKHBEAE_02963 or BJKHBEAE_03171 or BJKHBEAE_03370 or BJKHBEAE_03868

11. Propane-1,3-diol:NAD+ 1-oxidoreductase (rxn01710_c0), EC 1.1.1.1
   H+ + NADH + Propanal ⇌ NAD + Optal  (cytosol)
   Genes: BJKHBEAE_00851 or BJKHBEAE_01254 or BJKHBEAE_01515 or BJKHBEAE_02963 or BJKHBEAE_03171 or BJKHBEAE_03370 or BJKHBEAE_03868

12. Phenylethylalcohol:NAD+ oxidoreductase (rxn01902_c0), EC 1.1.1.1
   NAD + 2-phenylethanol ⇌ H+ + NADH + alpha-Tolualdehyde  (cytosol)
   Genes: BJKHBEAE_00851 or BJKHBEAE_01254 or BJKHBEAE_01515 or BJKHBEAE_02963 or BJKHBEAE_03171 or BJKHBEAE_03370 or BJKHBEAE_03868

13. 4-Hydroxyphenylethanol:NAD+ oxidoreductase (rxn02996_c0), EC 1.1.1.1
   NAD + Tyrosol ⇌ H+ + NADH + 4-Hydroxyphenylacetaldehyde  (cytosol)
   Genes: BJKHBEAE_00851 or BJKHBEAE_01254 or BJKHBEAE_01515 or BJKHBEAE_02963 or BJKHBEAE_03171 or BJKHBEAE_03370 or BJKHBEAE_03868

14. rxn03282 (rxn03282_c0), EC 1.1.1.1
   NAD + 5beta-Cholestane-3alpha,7alpha,26-triol ⇌ H+ + NADH + 3alpha,7alpha-Dihydroxy-5beta-cholestan-26-al  (cytosol)
   Genes: BJKHBEAE_00851 or BJKHBEAE_01254 or BJKHBEAE_01515 or BJKHBEAE_02963 or BJKHBEAE_03171 or BJKHBEAE_03370 or BJKHBEAE_03868

15. 3,4-Dihydroxyphenylethyleneglycol:NAD+ oxidoreductase (rxn03333_c0), EC 1.1.1.1
   NAD + 3,4-Dihydroxyphenylethyleneglycol ⇌ H+ + NADH + 3,4-Dihydroxymandelaldehyde  (cytosol)
   Genes: BJKHBEAE_00851 or BJKHBEAE_01254 or BJKHBEAE_01515 or BJKHBEAE_02963 or BJKHBEAE_03171 or BJKHBEAE_03370 or BJKHBEAE_03868

16. 3-Methylbutanol:NAD(P) oxidoreductase (rxn03955_c0), EC 1.1.1.1
   NAD + Isoamyl alcohol ⇌ H+ + NADH + 3-Methylbutanal  (cytosol)
   Genes: BJKHBEAE_00851 or BJKHBEAE_01254 or BJKHBEAE_01515 or BJKHBEAE_02963 or BJKHBEAE_03171 or BJKHBEAE_03370 or BJKHBEAE_03868

17. 1-hydroxymethylnaphthalene:NAD+ oxidoreductase (rxn04726_c0), EC 1.1.1.1
   NAD + 1-Naphthalenemethanol ⇌ H+ + NADH + 1-Naphthaldehyde  (cytosol)
   Genes: BJKHBEAE_00851 or BJKHBEAE_01254 or BJKHBEAE_01515 or BJKHBEAE_02963 or BJKHBEAE_03171 or BJKHBEAE_03370 or BJKHBEAE_03868

18. (2-naphthyl)methanol:NAD+ oxidoreductase (rxn04736_c0), EC 1.1.1.1
   NAD + (2-Naphthyl)methanol ⇌ H+ + NADH + 2-Naphthaldehyde  (cytosol)
   Genes: BJKHBEAE_00851 or BJKHBEAE_01254 or BJKHBEAE_01515 or BJKHBEAE_02963 or BJKHBEAE_03171 or BJKHBEAE_03370 or BJKHBEAE_03868

19. Trichloroethanol:NAD+ oxidoreductase (rxn04908_c0), EC 1.1.1.1
   H+ + NADH + Chloral hydrate → H2O + NAD + Trichloroethanol  (cytosol)
   Genes: BJKHBEAE_00851 or BJKHBEAE_01254 or BJKHBEAE_01515 or BJKHBEAE_02963 or BJKHBEAE_03171 or BJKHBEAE_03370 or BJKHBEAE_03868

20. alcophosphamide:NAD+ oxidoreductase (rxn11809_c0), EC 1.1.1.1
   H+ + NADH + Aldophosphamide ⇌ NAD + Alcophosphamide  (cytosol)
   Genes: BJKHBEAE_00851 or BJKHBEAE_01254 or BJKHBEAE_01515 or BJKHBEAE_02963 or BJKHBEAE_03171 or BJKHBEAE_03370 or BJKHBEAE_03868

21. 2-phenyl-1,3-propanediol monocarbamate:NAD+ oxidoreductase (rxn11834_c0), EC 1.1.1.1
   NAD + 2-Phenyl-1,3-propanediol monocarbamate ⇌ H+ + NADH + 3-Carbamoyl-2-phenylpropionaldehyde  (cytosol)
   Genes: BJKHBEAE_00851 or BJKHBEAE_01254 or BJKHBEAE_01515 or BJKHBEAE_02963 or BJKHBEAE_03171 or BJKHBEAE_03370 or BJKHBEAE_03868

22. 4-hydroxy-5-phenyltetrahydro-1,3-oxazin-2-one:NAD+ oxidoreductase (rxn11838_c0), EC 1.1.1.1
   NAD + 4-Hydroxy-5-phenyltetrahydro-1,3-oxazin-2-one ⇌ H+ + NADH + 5-Phenyl-1,3-oxazinane-2,4-dione  (cytosol)
   Genes: BJKHBEAE_00851 or BJKHBEAE_01254 or BJKHBEAE_01515 or BJKHBEAE_02963 or BJKHBEAE_03171 or BJKHBEAE_03370 or BJKHBEAE_03868

23. trans-3-Chloro-2-propene-1-ol:NAD+ oxidoreductase (rxn14054_c0), EC 1.1.1.1
   NAD + trans-3-Chloro-2-propene-1-ol ⇌ H+ + NADH + 3-Chloroallyl aldehyde  (cytosol)
   Genes: BJKHBEAE_00851 or BJKHBEAE_01254 or BJKHBEAE_01515 or BJKHBEAE_02963 or BJKHBEAE_03171 or BJKHBEAE_03370 or BJKHBEAE_03868

24. cis-3-Chloro-2-propene-1-ol:NAD+ oxidoreductase (rxn14089_c0), EC 1.1.1.1
   NAD + cis-3-Chloro-2-propene-1-ol ⇌ H+ + NADH + cis-3-Chloroallyl aldehyde  (cytosol)
   Genes: BJKHBEAE_00851 or BJKHBEAE_01254 or BJKHBEAE_01515 or BJKHBEAE_02963 or BJKHBEAE_03171 or BJKHBEAE_03370 or BJKHBEAE_03868